AGORA2 Blautia nov ERR2221270: Transport, extracellular (part 1 of 2)
Organism: Blautia nov ERR2221270
119 reactions and 127 genes.

reaction | equation | compartment | EC | gene rule | PMID
ACALDt: Acetaldehyde Reversible Transport | Acetaldehyde [extracellular space] <=> Acetaldehyde [cytosol] | several | - | - | -
ACGApts: N-Acetyl-D-glucosamine transport via PEP:Pyr PTS | N-acetyl-D-glucosamine [extracellular space] + Phosphoenolpyruvate [cytosol] => N-acetyl-D-glucosamine 6-phosphate(2-) [cytosol] + Pyruvate [cytosol] | several | 2.7.1.69 | unknown gene and ERR2221270.contigs.RAST.CDS.44 and ERR2221270.contigs.RAST.CDS.44 and (ERR2221270.contigs.RAST.CDS.860 or ERR2221270.contigs.RAST.CDS.301 or ERR2221270.contigs.RAST.CDS.2902) | -
ACtr: acetate transporter | Acetate [extracellular space] <=> Acetate [cytosol] | several | - | - | -
ADOCBLabc: Adenosylcobalamin transport via ABC system | Adenosylcobalamin [extracellular space] + ATP [cytosol] + H2O [cytosol] => Adenosylcobalamin [cytosol] + ADP [cytosol] + H+ [cytosol] + phosphate [cytosol] | several | - | (ERR2221270.contigs.RAST.CDS.1393 or ERR2221270.contigs.RAST.CDS.2799) and ERR2221270.contigs.RAST.CDS.1392 and ERR2221270.contigs.RAST.CDS.1394 | -
ALAASPabc: L-alanyl-L-aspartate transport via ABC system | L-alanyl-L-aspartate [extracellular space] + ATP [cytosol] + H2O [cytosol] => ADP [cytosol] + L-alanyl-L-aspartate [cytosol] + H+ [cytosol] + phosphate [cytosol] | several | - | (ERR2221270.contigs.RAST.CDS.444 or ERR2221270.contigs.RAST.CDS.2516) or ERR2221270.contigs.RAST.CDS.2518 or (ERR2221270.contigs.RAST.CDS.443 or ERR2221270.contigs.RAST.CDS.2515) or (ERR2221270.contigs.RAST.CDS.1771 or ERR2221270.contigs.RAST.CDS.1285 or ERR2221270.contigs.RAST.CDS.2514 or ERR2221270.contigs.RAST.CDS.442) | -
ALAGLNabc: L-alanyl-L-glutamine transport via ABC system | L-alanyl-L-glutamine [extracellular space] + ATP [cytosol] + H2O [cytosol] => ADP [cytosol] + L-alanyl-L-glutamine [cytosol] + H+ [cytosol] + phosphate [cytosol] | several | - | (ERR2221270.contigs.RAST.CDS.2516 or ERR2221270.contigs.RAST.CDS.444) or ERR2221270.contigs.RAST.CDS.2518 or (ERR2221270.contigs.RAST.CDS.443 or ERR2221270.contigs.RAST.CDS.2515) or (ERR2221270.contigs.RAST.CDS.1771 or ERR2221270.contigs.RAST.CDS.1285 or ERR2221270.contigs.RAST.CDS.442 or ERR2221270.contigs.RAST.CDS.2514) | -
ALAGLUabc: L-alanyl-L-glutamate transport via ABC system | L-alanyl-L-glutamate [extracellular space] + ATP [cytosol] + H2O [cytosol] => ADP [cytosol] + L-alanyl-L-glutamate [cytosol] + H+ [cytosol] + phosphate [cytosol] | several | - | (ERR2221270.contigs.RAST.CDS.444 or ERR2221270.contigs.RAST.CDS.2516) or ERR2221270.contigs.RAST.CDS.2518 or (ERR2221270.contigs.RAST.CDS.2515 or ERR2221270.contigs.RAST.CDS.443) or (ERR2221270.contigs.RAST.CDS.1285 or ERR2221270.contigs.RAST.CDS.1771 or ERR2221270.contigs.RAST.CDS.442 or ERR2221270.contigs.RAST.CDS.2514) | -
ALAGLYabc: L-alanylglycine transport via ABC system | L-alanylglycine [extracellular space] + ATP [cytosol] + H2O [cytosol] => ADP [cytosol] + L-alanylglycine [cytosol] + H+ [cytosol] + phosphate [cytosol] | several | - | (ERR2221270.contigs.RAST.CDS.444 or ERR2221270.contigs.RAST.CDS.2516) or ERR2221270.contigs.RAST.CDS.2518 or (ERR2221270.contigs.RAST.CDS.2515 or ERR2221270.contigs.RAST.CDS.443) or (ERR2221270.contigs.RAST.CDS.1285 or ERR2221270.contigs.RAST.CDS.1771 or ERR2221270.contigs.RAST.CDS.2514 or ERR2221270.contigs.RAST.CDS.442) | -
ALAHISabc: L-alanyl-L-histidine transport via ABC system | L-alanyl-L-histidine [extracellular space] + ATP [cytosol] + H2O [cytosol] => ADP [cytosol] + L-alanyl-L-histidine [cytosol] + H+ [cytosol] + phosphate [cytosol] | several | - | (ERR2221270.contigs.RAST.CDS.2516 or ERR2221270.contigs.RAST.CDS.444) or ERR2221270.contigs.RAST.CDS.2518 or (ERR2221270.contigs.RAST.CDS.2515 or ERR2221270.contigs.RAST.CDS.443) or (ERR2221270.contigs.RAST.CDS.1285 or ERR2221270.contigs.RAST.CDS.1771 or ERR2221270.contigs.RAST.CDS.2514 or ERR2221270.contigs.RAST.CDS.442) | -
ALALEUabc: L-alanyl-L-leucine transport via ABC system | L-alanyl-L-leucine [extracellular space] + ATP [cytosol] + H2O [cytosol] => ADP [cytosol] + L-alanyl-L-leucine [cytosol] + H+ [cytosol] + phosphate [cytosol] | several | - | (ERR2221270.contigs.RAST.CDS.2516 or ERR2221270.contigs.RAST.CDS.444) or ERR2221270.contigs.RAST.CDS.2518 or (ERR2221270.contigs.RAST.CDS.443 or ERR2221270.contigs.RAST.CDS.2515) or (ERR2221270.contigs.RAST.CDS.2514 or ERR2221270.contigs.RAST.CDS.442 or ERR2221270.contigs.RAST.CDS.1285 or ERR2221270.contigs.RAST.CDS.1771) | -
ALATHRabc: L-alanyl-L-threonine transport via ABC system | L-alanyl-L-threonine [extracellular space] + ATP [cytosol] + H2O [cytosol] => ADP [cytosol] + L-alanyl-L-threonine [cytosol] + H+ [cytosol] + phosphate [cytosol] | several | - | (ERR2221270.contigs.RAST.CDS.444 or ERR2221270.contigs.RAST.CDS.2516) or ERR2221270.contigs.RAST.CDS.2518 or (ERR2221270.contigs.RAST.CDS.2515 or ERR2221270.contigs.RAST.CDS.443) or (ERR2221270.contigs.RAST.CDS.442 or ERR2221270.contigs.RAST.CDS.2514 or ERR2221270.contigs.RAST.CDS.1285 or ERR2221270.contigs.RAST.CDS.1771) | -
ALAt2r: L-Alanine Reversible Transport via Proton Symport | L-alanine [extracellular space] + H+ [extracellular space] <=> L-alanine [cytosol] + H+ [cytosol] | several | - | ERR2221270.contigs.RAST.CDS.654 | -
ALLTNt2r: Allatoin transport in via proton symport | Allantoin [extracellular space] + H+ [extracellular space] <=> Allantoin [cytosol] + H+ [cytosol] | several | - | ERR2221270.contigs.RAST.CDS.382 | -
ARBTpts: arbutin transport via PEP:Pyr PTS | Arbutin [extracellular space] + Phosphoenolpyruvate [cytosol] => Arbutin 6-phosphate [cytosol] + Pyruvate [cytosol] | several | - | (ERR2221270.contigs.RAST.CDS.2902 or ERR2221270.contigs.RAST.CDS.301 or ERR2221270.contigs.RAST.CDS.860) and unknown genes | -
ARBabc: L-arabinose transport via ABC system | L-arabinose [extracellular space] + ATP [cytosol] + H2O [cytosol] => ADP [cytosol] + L-arabinose [cytosol] + H+ [cytosol] + phosphate [cytosol] | several | 3.6.3.17 | ((ERR2221270.contigs.RAST.CDS.1766 or ERR2221270.contigs.RAST.CDS.2418 or ERR2221270.contigs.RAST.CDS.1095 or ERR2221270.contigs.RAST.CDS.553) and (ERR2221270.contigs.RAST.CDS.1096 or ERR2221270.contigs.RAST.CDS.2419 or ERR2221270.contigs.RAST.CDS.552 or ERR2221270.contigs.RAST.CDS.1765) and (ERR2221270.contigs.RAST.CDS.1616 or ERR2221270.contigs.RAST.CDS.2420 or ERR2221270.contigs.RAST.CDS.1097 or ERR2221270.contigs.RAST.CDS.1764)) or (ERR2221270.contigs.RAST.CDS.1763 or ERR2221270.contigs.RAST.CDS.264) or ERR2221270.contigs.RAST.CDS.678 or (ERR2221270.contigs.RAST.CDS.333 or ERR2221270.contigs.RAST.CDS.679) | -
BTNabc: Biotin transport via ABC system | ATP [cytosol] + Biotin [extracellular space] + H2O [cytosol] => ADP [cytosol] + Biotin [cytosol] + H+ [cytosol] + phosphate [cytosol] | several | - | ERR2221270.contigs.RAST.CDS.1463 or ERR2221270.contigs.RAST.CDS.3062 | -
CAt4i: Calcium transport via proton antiport, irreversible | calcium(2+) [extracellular space] + H+ [cytosol] => calcium(2+) [cytosol] + H+ [extracellular space] | several | - | - | -
CBL1abc: Cob(1)alamin transport via ABC system | ATP [cytosol] + Cob(I)alamin [extracellular space] + H2O [cytosol] => ADP [cytosol] + Cob(I)alamin [cytosol] + H+ [cytosol] + phosphate [cytosol] | several | 3.6.3.33 | ERR2221270.contigs.RAST.CDS.1392 and ERR2221270.contigs.RAST.CDS.1394 and unknown gene and (ERR2221270.contigs.RAST.CDS.2799 or ERR2221270.contigs.RAST.CDS.1393) | -
CBL2abc: Cob(II)alamin transport via ABC system | ATP [cytosol] + Cob(II)alamin [extracellular space] + H2O [cytosol] => ADP [cytosol] + Cob(II)alamin [cytosol] + H+ [cytosol] + phosphate [cytosol] | several | - | ERR2221270.contigs.RAST.CDS.1392 and ERR2221270.contigs.RAST.CDS.1394 and (ERR2221270.contigs.RAST.CDS.2799 or ERR2221270.contigs.RAST.CDS.1393) | -
CD2abc1: cadmium transport out via ABC system | ATP [cytosol] + Cadmium [cytosol] + H2O [cytosol] => ADP [cytosol] + Cadmium [extracellular space] + H+ [cytosol] + phosphate [cytosol] | several | 3.6.3.3, 3.6.3.46 | ERR2221270.contigs.RAST.CDS.1793 or ERR2221270.contigs.RAST.CDS.11 or ERR2221270.contigs.RAST.CDS.416 or ERR2221270.contigs.RAST.CDS.2877 or ERR2221270.contigs.RAST.CDS.1794 | -
CGLYabc: L-cysteinylglycine transport via ABC system | ATP [cytosol] + L-cysteinylglycine [extracellular space] + H2O [cytosol] => ADP [cytosol] + L-cysteinylglycine [cytosol] + H+ [cytosol] + phosphate [cytosol] | several | - | (ERR2221270.contigs.RAST.CDS.444 or ERR2221270.contigs.RAST.CDS.2516) or ERR2221270.contigs.RAST.CDS.2518 or (ERR2221270.contigs.RAST.CDS.443 or ERR2221270.contigs.RAST.CDS.2515) or (ERR2221270.contigs.RAST.CDS.1771 or ERR2221270.contigs.RAST.CDS.1285 or ERR2221270.contigs.RAST.CDS.442 or ERR2221270.contigs.RAST.CDS.2514) | -
CO2t: CO2 Transporter via Diffusion | CO2 [extracellular space] <=> CO2 [cytosol] | several | - | - | -
COBALTt5: cobalt transport in/out via permease (no H+) | Co2+ [cytosol] <=> Co2+ [extracellular space] | several | - | ERR2221270.contigs.RAST.CDS.3130 | -
CRO4t3: chromate transport out via proton antiport | chromate [cytosol] + H+ [extracellular space] <=> chromate [extracellular space] + H+ [cytosol] | several | - | ERR2221270.contigs.RAST.CDS.2519 or ERR2221270.contigs.RAST.CDS.2520 | -
CSNt2: cytosine transport in via proton symport | cytosine [extracellular space] + H+ [extracellular space] => cytosine [cytosol] + H+ [cytosol] | several | - | (unknown gene and ERR2221270.contigs.RAST.CDS.381) or ERR2221270.contigs.RAST.CDS.382 | -
DALAt2r: D-Alanine Transport via Proton Symport | D-alanine [extracellular space] + H+ [extracellular space] <=> D-alanine [cytosol] + H+ [cytosol] | several | - | ERR2221270.contigs.RAST.CDS.654 | -
DAPabc: M-diaminopimelic acid ABC transport | meso-2,6-Diaminoheptanedioate [extracellular space] + ATP [cytosol] + H2O [cytosol] => meso-2,6-Diaminoheptanedioate [cytosol] + ADP [cytosol] + H+ [cytosol] + phosphate [cytosol] | several | - | - | -
DDCAt: Fatty acid (dodecanoate) transport via facilitated irreversible diffusion | laurate [extracellular space] <=> laurate [cytosol] | several | - | - | -
DEXTRINabc: Dextrin uptake via ABC transporter | ATP [cytosol] + Dextrin [extracellular space] + H2O [cytosol] => ADP [cytosol] + Dextrin [cytosol] + H+ [cytosol] + phosphate [cytosol] | several | - | - | -
DRIBabc: Deoxyribose transport via ABC system | ATP [cytosol] + 2-deoxy-D-ribose [extracellular space] + H2O [cytosol] => ADP [cytosol] + 2-deoxy-D-ribose [cytosol] + H+ [cytosol] + phosphate [cytosol] | several | - | unknown gene and (ERR2221270.contigs.RAST.CDS.680 or ERR2221270.contigs.RAST.CDS.1664 or ERR2221270.contigs.RAST.CDS.2606 or ERR2221270.contigs.RAST.CDS.1161 or ERR2221270.contigs.RAST.CDS.1682 or ERR2221270.contigs.RAST.CDS.334 or ERR2221270.contigs.RAST.CDS.1871 or ERR2221270.contigs.RAST.CDS.1867 or ERR2221270.contigs.RAST.CDS.1177 or ERR2221270.contigs.RAST.CDS.1692 or ERR2221270.contigs.RAST.CDS.97 or ERR2221270.contigs.RAST.CDS.1881) and (ERR2221270.contigs.RAST.CDS.1868 or ERR2221270.contigs.RAST.CDS.1870 or ERR2221270.contigs.RAST.CDS.2607 or ERR2221270.contigs.RAST.CDS.98 or ERR2221270.contigs.RAST.CDS.1665 or ERR2221270.contigs.RAST.CDS.1683 or ERR2221270.contigs.RAST.CDS.3151 or ERR2221270.contigs.RAST.CDS.1882) and ERR2221270.contigs.RAST.CDS.1880 | -
D_LACt2: D-Lactate Transport via Proton Symport | H+ [extracellular space] + D-lactate [extracellular space] <=> H+ [cytosol] + D-lactate [cytosol] | several | - | - | -
ETOHt2r: ethanol reversible transport via proton symport | Ethanol [extracellular space] + H+ [extracellular space] <=> Ethanol [cytosol] + H+ [cytosol] | several | - | - | -
FE2abc: iron (II) transport via ABC system | ATP [cytosol] + Fe2+ [extracellular space] + H2O [cytosol] => ADP [cytosol] + Fe2+ [cytosol] + H+ [cytosol] + phosphate [cytosol] | several | - | ERR2221270.contigs.RAST.CDS.1488 or ERR2221270.contigs.RAST.CDS.1205 | -
FE3abc: iron (III) transport via ABC system | ATP [cytosol] + Fe3+ [extracellular space] + H2O [cytosol] => ADP [cytosol] + Fe3+ [cytosol] + H+ [cytosol] + phosphate [cytosol] | several | 3.6.3.30 | - | -
FOLt: Folate Transport via Proton Symport | Folate [extracellular space] + H+ [extracellular space] <=> Folate [cytosol] + H+ [cytosol] | several | - | - | -
FORt: formate transport via diffusion | Formate [extracellular space] <=> Formate [cytosol] | several | - | - | -
FRUpts: D-fructose transport via PEP:Pyr PTS | D-Fructose [extracellular space] + Phosphoenolpyruvate [cytosol] => D-Fructose 1-phosphate [cytosol] + Pyruvate [cytosol] | several | - | unknown genes and (ERR2221270.contigs.RAST.CDS.2902 or ERR2221270.contigs.RAST.CDS.301 or ERR2221270.contigs.RAST.CDS.860) and unknown gene | -
FUMt2: fumarate irreversible transport via symport | Fumarate [extracellular space] + H+ [extracellular space] => Fumarate [cytosol] + H+ [cytosol] | several | - | - | -
GALTpts: Galactitol transport via PEP:Pyr PTS | galactitol [extracellular space] + Phosphoenolpyruvate [cytosol] => Galactitol 1-phosphate [cytosol] + Pyruvate [cytosol] | several | - | (ERR2221270.contigs.RAST.CDS.2902 or ERR2221270.contigs.RAST.CDS.860 or ERR2221270.contigs.RAST.CDS.301) and unknown genes | -
GALabc: D-galactose transport via ABC system | ATP [cytosol] + D-Galactose [extracellular space] + H2O [cytosol] => ADP [cytosol] + D-Galactose [cytosol] + H+ [cytosol] + phosphate [cytosol] | several | 3.6.3.17 | ERR2221270.contigs.RAST.CDS.1160 and unknown genes | -
GAMpts: D-glucosamine transport via PEP:Pyr PTS | D-Glucosamine [extracellular space] + Phosphoenolpyruvate [cytosol] => D-Glucosamine 6-phosphate [cytosol] + Pyruvate [cytosol] | several | - | unknown gene and (ERR2221270.contigs.RAST.CDS.2902 or ERR2221270.contigs.RAST.CDS.301 or ERR2221270.contigs.RAST.CDS.860) | -
GLCabc: D-glucose transport via ABC system | ATP [cytosol] + D-glucose [extracellular space] + H2O [cytosol] => ADP [cytosol] + D-glucose [cytosol] + H+ [cytosol] + phosphate [cytosol] | several | 3.6.3.17 | ((ERR2221270.contigs.RAST.CDS.1096 or ERR2221270.contigs.RAST.CDS.2419 or ERR2221270.contigs.RAST.CDS.552 or ERR2221270.contigs.RAST.CDS.1765) and (ERR2221270.contigs.RAST.CDS.1766 or ERR2221270.contigs.RAST.CDS.2418 or ERR2221270.contigs.RAST.CDS.1095 or ERR2221270.contigs.RAST.CDS.553) and (ERR2221270.contigs.RAST.CDS.1616 or ERR2221270.contigs.RAST.CDS.2420 or ERR2221270.contigs.RAST.CDS.1097 or ERR2221270.contigs.RAST.CDS.1764)) or (ERR2221270.contigs.RAST.CDS.264 or ERR2221270.contigs.RAST.CDS.1763) | -
GLCpts: D-glucose transport via PEP:Pyr PTS | D-glucose [extracellular space] + Phosphoenolpyruvate [cytosol] => D-Glucose 6-phosphate [cytosol] + Pyruvate [cytosol] | several | - | (ERR2221270.contigs.RAST.CDS.857 and ERR2221270.contigs.RAST.CDS.857 and (ERR2221270.contigs.RAST.CDS.301 or ERR2221270.contigs.RAST.CDS.857)) or ((ERR2221270.contigs.RAST.CDS.301 or ERR2221270.contigs.RAST.CDS.857) and (ERR2221270.contigs.RAST.CDS.860 or ERR2221270.contigs.RAST.CDS.301 or ERR2221270.contigs.RAST.CDS.2902) and unknown gene and ERR2221270.contigs.RAST.CDS.857 and ERR2221270.contigs.RAST.CDS.857) | -
GLNabc: L-glutamine transport via ABC system | ATP [cytosol] + L-glutamine [extracellular space] + H2O [cytosol] => ADP [cytosol] + L-glutamine [cytosol] + H+ [cytosol] + phosphate [cytosol] | several | 3.6.3.21 | ERR2221270.contigs.RAST.CDS.2483 and unknown gene and (ERR2221270.contigs.RAST.CDS.2485 or ERR2221270.contigs.RAST.CDS.2484) | -
GLUt2r: L-glutamate transport via proton symport, reversible | L-glutamate [extracellular space] + H+ [extracellular space] <=> L-glutamate [cytosol] + H+ [cytosol] | several | - | ERR2221270.contigs.RAST.CDS.1654 or ERR2221270.contigs.RAST.CDS.1480 or ERR2221270.contigs.RAST.CDS.820 | -
GLYASNabc: Glycyl-L-asparagine transport via ABC system | ATP [cytosol] + Glycyl-L-asparagine [extracellular space] + H2O [cytosol] => ADP [cytosol] + Glycyl-L-asparagine [cytosol] + H+ [cytosol] + phosphate [cytosol] | several | - | (ERR2221270.contigs.RAST.CDS.2516 or ERR2221270.contigs.RAST.CDS.444) or ERR2221270.contigs.RAST.CDS.2518 or (ERR2221270.contigs.RAST.CDS.443 or ERR2221270.contigs.RAST.CDS.2515) or (ERR2221270.contigs.RAST.CDS.1285 or ERR2221270.contigs.RAST.CDS.1771 or ERR2221270.contigs.RAST.CDS.442 or ERR2221270.contigs.RAST.CDS.2514) | -
GLYASPabc: Glycyl-L-aspartate transport via ABC system | ATP [cytosol] + Glycyl-L-aspartate [extracellular space] + H2O [cytosol] => ADP [cytosol] + Glycyl-L-aspartate [cytosol] + H+ [cytosol] + phosphate [cytosol] | several | - | (ERR2221270.contigs.RAST.CDS.2516 or ERR2221270.contigs.RAST.CDS.444) or ERR2221270.contigs.RAST.CDS.2518 or (ERR2221270.contigs.RAST.CDS.2515 or ERR2221270.contigs.RAST.CDS.443) or (ERR2221270.contigs.RAST.CDS.1285 or ERR2221270.contigs.RAST.CDS.1771 or ERR2221270.contigs.RAST.CDS.2514 or ERR2221270.contigs.RAST.CDS.442) | -
GLYCYSabc: Gly-Cys ABC transporter | ATP [cytosol] + Gly-Cys [extracellular space] + H2O [cytosol] => ADP [cytosol] + Gly-Cys [cytosol] + H+ [cytosol] + phosphate [cytosol] | several | - | (ERR2221270.contigs.RAST.CDS.2516 or ERR2221270.contigs.RAST.CDS.444) or ERR2221270.contigs.RAST.CDS.2518 or (ERR2221270.contigs.RAST.CDS.443 or ERR2221270.contigs.RAST.CDS.2515) or (ERR2221270.contigs.RAST.CDS.2514 or ERR2221270.contigs.RAST.CDS.442 or ERR2221270.contigs.RAST.CDS.1771 or ERR2221270.contigs.RAST.CDS.1285) | -
GLYGLNabc: Glycyl-L-glutamine transport via ABC system | ATP [cytosol] + Glycyl-L-glutamine [extracellular space] + H2O [cytosol] => ADP [cytosol] + Glycyl-L-glutamine [cytosol] + H+ [cytosol] + phosphate [cytosol] | several | - | (ERR2221270.contigs.RAST.CDS.444 or ERR2221270.contigs.RAST.CDS.2516) or ERR2221270.contigs.RAST.CDS.2518 or (ERR2221270.contigs.RAST.CDS.2515 or ERR2221270.contigs.RAST.CDS.443) or (ERR2221270.contigs.RAST.CDS.1771 or ERR2221270.contigs.RAST.CDS.1285 or ERR2221270.contigs.RAST.CDS.2514 or ERR2221270.contigs.RAST.CDS.442) | -
GLYGLUabc: Glycyl-L-glutamate transport via ABC system | ATP [cytosol] + Glycyl-L-glutamate [extracellular space] + H2O [cytosol] => ADP [cytosol] + Glycyl-L-glutamate [cytosol] + H+ [cytosol] + phosphate [cytosol] | several | - | (ERR2221270.contigs.RAST.CDS.2516 or ERR2221270.contigs.RAST.CDS.444) or ERR2221270.contigs.RAST.CDS.2518 or (ERR2221270.contigs.RAST.CDS.2515 or ERR2221270.contigs.RAST.CDS.443) or (ERR2221270.contigs.RAST.CDS.2514 or ERR2221270.contigs.RAST.CDS.442 or ERR2221270.contigs.RAST.CDS.1285 or ERR2221270.contigs.RAST.CDS.1771) | -
GLYLEUPEPT1tc: Transport of Glycylleucine by the Apical Pept1 Amino Acid Transporters | Glycylleucine [extracellular space] + H+ [extracellular space] => Glycylleucine [cytosol] + H+ [cytosol] | several | - | (ERR2221270.contigs.RAST.CDS.2516 or ERR2221270.contigs.RAST.CDS.444) or ERR2221270.contigs.RAST.CDS.2518 or (ERR2221270.contigs.RAST.CDS.2515 or ERR2221270.contigs.RAST.CDS.443) or (ERR2221270.contigs.RAST.CDS.1285 or ERR2221270.contigs.RAST.CDS.1771 or ERR2221270.contigs.RAST.CDS.442 or ERR2221270.contigs.RAST.CDS.2514) | -
GLYMETabc: Glycyl-L-methionine transport via ABC system | ATP [cytosol] + Glycyl-L-methionine [extracellular space] + H2O [cytosol] => ADP [cytosol] + Glycyl-L-methionine [cytosol] + H+ [cytosol] + phosphate [cytosol] | several | - | (ERR2221270.contigs.RAST.CDS.444 or ERR2221270.contigs.RAST.CDS.2516) or ERR2221270.contigs.RAST.CDS.2518 or (ERR2221270.contigs.RAST.CDS.2515 or ERR2221270.contigs.RAST.CDS.443) or (ERR2221270.contigs.RAST.CDS.1771 or ERR2221270.contigs.RAST.CDS.1285 or ERR2221270.contigs.RAST.CDS.2514 or ERR2221270.contigs.RAST.CDS.442) | -
GLYPHEabc: Glycyl-L-phenylalanine transport via ABC system | ATP [cytosol] + Glycylphenylalanine [extracellular space] + H2O [cytosol] => ADP [cytosol] + Glycylphenylalanine [cytosol] + H+ [cytosol] + phosphate [cytosol] | several | - | (ERR2221270.contigs.RAST.CDS.2516 or ERR2221270.contigs.RAST.CDS.444) or ERR2221270.contigs.RAST.CDS.2518 or (ERR2221270.contigs.RAST.CDS.443 or ERR2221270.contigs.RAST.CDS.2515) or (ERR2221270.contigs.RAST.CDS.2514 or ERR2221270.contigs.RAST.CDS.442 or ERR2221270.contigs.RAST.CDS.1285 or ERR2221270.contigs.RAST.CDS.1771) | -
GLYPROabc: Glycyl-L-proline transport via ABC system | ATP [cytosol] + Glycylproline [extracellular space] + H2O [cytosol] => ADP [cytosol] + Glycylproline [cytosol] + H+ [cytosol] + phosphate [cytosol] | several | - | (ERR2221270.contigs.RAST.CDS.2516 or ERR2221270.contigs.RAST.CDS.444) or ERR2221270.contigs.RAST.CDS.2518 or (ERR2221270.contigs.RAST.CDS.443 or ERR2221270.contigs.RAST.CDS.2515) or (ERR2221270.contigs.RAST.CDS.2514 or ERR2221270.contigs.RAST.CDS.442 or ERR2221270.contigs.RAST.CDS.1771 or ERR2221270.contigs.RAST.CDS.1285) | -